Membrane Lipid Metabolism in Prevotella corporis
Subsystem of Prevotella corporis MJR7716 (ModelSEED/AGORA2_models), a genome-scale metabolic model of Prevotella corporis. It holds 4 reactions and 3 genes.
The model file names no subsystems; reactions are grouped by the subsystem or pathway that their identifiers have in BiGG, VMH, KEGG or MetaCyc, so a group may be only a fragment of its pathway.

1. Acetyl Coenzyme A Carboxylase, EC 6.4.1.2
   Acetyl-CoA + ATP + Bicarbonate → ADP + H+ + Malonyl-CoA + phosphate  (cytoplasm)

2. Malonyl Coenzyme A-Acp Transacylase, EC 2.3.1.85
   acyl carrier protein + Malonyl-CoA ⇌ CoA + Malonyl-[acyl-carrier protein]  (cytoplasm)
   Genes: Prevotella_corporis_MJR7716__.RAST.CDS.1082

3. beta-ketoacyl-ACP synthase, EC 2.3.1.41
   Acetyl-ACP + H+ + Malonyl-[acyl-carrier protein] → acyl carrier protein + Acetoacetyl-ACP + CO2  (cytoplasm)
   Genes: Prevotella_corporis_MJR7716__.RAST.CDS.2671 and Prevotella_corporis_MJR7716__.RAST.CDS.2464

4. Acetyl Coenzyme A Acp Transacylase, EC 2.3.1.38
   acyl carrier protein + Acetyl-CoA ⇌ Acetyl-ACP + CoA  (cytoplasm)
   Genes: Prevotella_corporis_MJR7716__.RAST.CDS.2464 and Prevotella_corporis_MJR7716__.RAST.CDS.2671

Genes: Prevotella_corporis_MJR7716__.RAST.CDS.2464, Prevotella_corporis_MJR7716__.RAST.CDS.2671, Prevotella_corporis_MJR7716__.RAST.CDS.1082